Cardiolipin Biosynthesis CL(18:2(9Z,11Z)/18:2(9Z,11Z)/16:0/18:1(9Z)) (SMP0294094)

Organism: Mus musculus
Category: Metabolite Pathway / Metabolic

Summary
Cardiolipin (CL) is an important component of the inner mitochondrial membrane where it constitutes about 20% of the total lipid composition. It is essential for the optimal function of numerous enzymes that are involved in mitochondrial energy metabolism (Wikipedia). Cardiolipin biosynthesis occurs mainly in the mitochondria, but there also exists an alternative synthesis route for CDP-diacylglycerol that takes place in the endoplasmic reticulum. This second route may supplement this pathway. All membrane-localized enzymes are coloured dark green in the image. First, dihydroxyacetone phosphate (or glycerone phosphate) from glycolysis is used by the cytosolic enzyme glycerol-3-phosphate dehydrogenase [NAD(+)] to synthesize sn-glycerol 3-phosphate. Second, the mitochondrial outer membrane enzyme glycerol-3-phosphate acyltransferase esterifies an acyl-group to the sn-1 position of sn-glycerol 3-phosphate to form 1-acyl-sn-glycerol 3-phosphate (lysophosphatidic acid or LPA). Third, the enzyme 1-acyl-sn-glycerol-3-phosphate acyltransferase converts LPA into phosphatidic acid (PA or 1,2-diacyl-sn-glycerol 3-phosphate) by esterifying an acyl-group to the sn-2 position of the glycerol backbone. PA is then transferred to the inner mitochondrial membrane to continue cardiolipin synthesis. Fourth, magnesium-dependent phosphatidate cytidylyltransferase catalyzes the conversion of PA into CDP-diacylglycerol. Fifth, CDP-diacylglycerol--glycerol-3-phosphate 3-phosphatidyltransferase synthesizes phosphatidylglycerophosphate (PGP). Sixth, phosphatidylglycerophosphatase and protein-tyrosine phosphatase dephosphorylates PGP to form phosphatidylglycerol (PG). Last, cardiolipin synthase catalyzes the synthesis of cardiolipin by transferring a phosphatidyl group from a second CDP-diacylglycerol to PG. It requires a divalent metal cation cofactor.

References
PMID 3027100, PMID 3755721, PMID 3015943, PMID 1721057, PMID 16682971, PMID 16141072